AGORA 1.03 Peptostreptococcus stomatis DSM 17678: Terpenoid backbone biosynthesis
Organism: Peptostreptococcus stomatis DSM 17678
14 reactions and 9 genes.

reaction | equation | compartment | EC | gene rule | PMID
DXPS: 1-deoxy-D-xylulose 5-phosphate synthase | Glyceraldehyde 3-phosphate + H+ + pyruvate => CO2 + 1-deoxy-D-xylulose 5-phosphate | cytosol | 2.2.1.7 | 596315.3.peg.149 | -
DXPRIr: 1-deoxy-D-xylulose reductoisomerase, reversible | 1-deoxy-D-xylulose 5-phosphate + H+ + NADPH <=> 2-C-methyl-D-erythritol 4-phosphate + NADP+ | cytosol | - | g.2602.peg.784 | -
MEPCT: 2-C-methyl-D-erythritol 4-phosphate cytidylyltransferase | 2-C-methyl-D-erythritol 4-phosphate + CTP + H+ => 4-(cytidine 5-diphospho)-2-C-methyl-D-erythritol + Diphosphate | cytosol | 2.7.7.60 | g.2602.peg.1548 | -
CDPMEK: 4-(cytidine 5-diphospho)-2-C-methyl-D-erythritol kinase | 4-(cytidine 5-diphospho)-2-C-methyl-D-erythritol + ATP => 2-phospho-4-(cytidine 5-diphospho)-2-C-methyl-D-erythritol + ADP + H+ | cytosol | 2.7.1.148 | g.2602.peg.1652 | -
MECDPS: 2-C-methyl-D-erythritol 2,4-cyclodiphosphate synthase | 2-phospho-4-(cytidine 5-diphospho)-2-C-methyl-D-erythritol => 2-C-methyl-D-erythritol 2,4-cyclodiphosphate + CMP | cytosol | 4.6.1.12 | g.2602.peg.1246 | -
MECDPDH2: 2C-methyl-D-erythritol 2,4 cyclodiphosphate dehydratase | 2-C-methyl-D-erythritol 2,4-cyclodiphosphate + NADH => 1-hydroxy-2-methyl-2-(E)-butenyl 4-diphosphate + H2O + NAD+ | cytosol | - | g.2602.peg.51 | -
DMPPS: 1-hydroxy-2-methyl-2-(E)-butenyl 4-diphosphate reductase (dmpp) | 1-hydroxy-2-methyl-2-(E)-butenyl 4-diphosphate + H+ + NADH => Dimethylallyl diphosphate + H2O + NAD+ | cytosol | 1.17.1.2 | g.2602.peg.1289 | -
DMPPS2r: 4-hydroxy-3-methylbut-2-enyl diphosphate reductase (NADP), reversible | 1-hydroxy-2-methyl-2-(E)-butenyl 4-diphosphate + H+ + NADPH <=> Dimethylallyl diphosphate + H2O + NADP+ | cytosol | - | g.2602.peg.1289 | -
IPDPS: 1-hydroxy-2-methyl-2-(E)-butenyl 4-diphosphate reductase (ipdp) | 1-hydroxy-2-methyl-2-(E)-butenyl 4-diphosphate + H+ + NADH => H2O + Isopentenyl diphosphate + NAD+ | cytosol | 1.17.1.2 | g.2602.peg.1289 | -
GGTT: geranylgeranyltranstransferase | 2-trans,6-trans,10-trans-geranylgeranyl diphosphate(3-) + Isopentenyl diphosphate => all-trans-Pentaprenyl diphosphate + Diphosphate | cytosol | 2.5.1.81 | g.2602.peg.627 or g.2602.peg.9 | -
PPTT: trans-pentaprenyltranstransferase | Isopentenyl diphosphate + all-trans-Pentaprenyl diphosphate => all-trans-Hexaprenyl diphosphate + Diphosphate | cytosol | 2.5.1.- | g.2602.peg.627 or g.2602.peg.9 | -
HEXTT: trans-hexaprenyltranstransferase | all-trans-Hexaprenyl diphosphate + Isopentenyl diphosphate => all-trans-Heptaprenyl diphosphate + Diphosphate | cytosol | 2.5.1.- | g.2602.peg.627 or (unknown gene and g.2602.peg.9) | -
HETT: all-trans-Heptaprenyltransferase | all-trans-Heptaprenyl diphosphate + Isopentenyl diphosphate => all-trans-Octaprenyl diphosphate + Diphosphate | cytosol | - | g.2602.peg.627 | -
IPDPS2: isopentenyl-diphosphateNAD(P)+ oxidoreductase | 1-hydroxy-2-methyl-2-(E)-butenyl 4-diphosphate + H+ + NADPH => H2O + Isopentenyl diphosphate + NADP+ | cytosol | - | g.2602.peg.1289 | -

Genes: g.2602.peg.1652, g.2602.peg.1289, g.2602.peg.784, 596315.3.peg.149, g.2602.peg.627, g.2602.peg.9, g.2602.peg.51, g.2602.peg.1246, g.2602.peg.1548